AGORA2 Salmonella enterica subsp enterica serovar Montevideo str 366867: Pentose phosphate pathway
Organism: Salmonella enterica subsp enterica serovar Montevideo str 366867
32 reactions and 48 genes.

- 5-Dehydro-D-gluconate + H+ + NADPH <-> D-gluconate + NADP+ in the cytosol. 5-dehydro-D-gluconate reductase (EC 1.1.1.69), encoded by SEEM867_RS15460 or WP_000998688.1.
- Gluconolactone + H2O <-> D-gluconate + H+ in the cytosol. D-Glucono-1,5-lactone lactonohydrolase (EC 3.1.1.17), encoded by WP_000210991.1.
- D-gluconate -> 2-Dehydro-3-deoxy-D-gluconate + H2O in the cytosol. Gluconate dehydratase (EC 4.2.1.39), encoded by WP_001273725.1.
- ATP + D-gluconate -> 6-Phospho-D-gluconate + ADP + H+ in the cytosol. gluconokinase (EC 2.7.1.12), encoded by (WP_000108342.1 or SEEM867_RS04375 or SEEM867_RS15470) or (WP_000108342.1 or SEEM867_RS04375 or SEEM867_RS15470).
- 6-Phospho-D-gluconate -> 2-Dehydro-3-deoxy-D-gluconate 6-phosphate + H2O in the cytosol. 6-phosphogluconate dehydratase (EC 4.2.1.12), encoded by 858314.3.3946_2.peg.
- 2-Dehydro-3-deoxy-D-gluconate 6-phosphate -> Glyceraldehyde 3-phosphate + Pyruvate in the cytosol. 2-dehydro-3-deoxy-phosphogluconate aldolase (EC 4.1.2.14), no gene assigned.
- Glyceraldehyde 3-phosphate + Sedoheptulose 7-phosphate <-> D-Erythrose 4-phosphate + D-Fructose 6-phosphate in the cytosol. Transaldolase (EC 2.2.1.2), encoded by 858314.3.2820_41.peg or 858314.3.3311_41.peg or 858314.3.3586_41.peg.
- Sedoheptulose 1,7-bisphosphate <-> Dihydroxyacetone phosphate + D-Erythrose 4-phosphate in the cytosol. Sedoheptulose 1,7-bisphosphate D-glyceraldehyde-3-phosphate-lyase (EC 4.1.2.13), encoded by SEEM867_RS07725 or SEEM867_RS21010.
- D-Erythrose 4-phosphate + D-xylulose 5-phosphate(2-) <-> D-Fructose 6-phosphate + Glyceraldehyde 3-phosphate in the cytosol. Transketolase (EC 2.2.1.1), encoded by 858314.3.1608_42.peg or 858314.3.2819_42.peg or 858314.3.597_43.peg or 858314.3.598_44.peg.
- H+ + Thiamine diphosphate + D-xylulose 5-phosphate(2-) <-> alpha,beta-Dihydroxyethyl-ThDP + Glyceraldehyde 3-phosphate in the cytosol. D-xylulose-5-phosphate:thiamin diphosphate glycolaldehydetransferase, encoded by WP_000006768.1.
- alpha-D-Ribose 5-phosphate + D-xylulose 5-phosphate(2-) <-> Glyceraldehyde 3-phosphate + Sedoheptulose 7-phosphate in the cytosol. Transketolase (EC 2.2.1.1), encoded by 858314.3.1608_42.peg or 858314.3.2819_42.peg or 858314.3.597_43.peg or 858314.3.598_44.peg.
- ATP + Sedoheptulose 7-phosphate -> ADP + H+ + Sedoheptulose 1,7-bisphosphate in the cytosol. ATPSedoheptulose 7-phosphate 1-phosphotransferase (EC 2.7.1.11), encoded by SEEM867_RS17600.
- 6-Phospho-D-gluconate + NADP+ -> CO2 + NADPH + D-ribulose 5-phosphate(2-) in the cytosol. Phosphogluconate Dehydrogenase (EC 1.1.1.351, 1.1.1.44), encoded by 858314.3.115_18.peg.
- D-ribulose 5-phosphate(2-) <-> D-xylulose 5-phosphate(2-) in the cytosol. Ribulose 5-Phosphate 3-Epimerase (EC 5.1.3.1), encoded by WP_000816283.1 or SEEM867_RS04115 or SEEM867_RS17515.
- alpha-D-Ribose 5-phosphate <-> D-ribulose 5-phosphate(2-) in the cytosol. Ribose-5-Phosphate Isomerase (EC 5.3.1.6), no gene assigned.
- ATP + 2-deoxy-D-ribose -> 2-deoxy-D-ribose 5-phosphate(2-) + ADP + H+ in the cytosol. Deoxyribokinase (EC 2.7.1.15), encoded by WP_000844725.1 or WP_001528888.1 or SEEM867_RS22020 or SEEM867_RS05700 or WP_000350272.1.
- 2-deoxy-D-ribose 5-phosphate(2-) -> Acetaldehyde + Glyceraldehyde 3-phosphate in the cytosol. Deoxyribose-Phosphate Aldolase (EC 4.1.2.4), no gene assigned.
- 2-Deoxy-D-ribose 1-phosphate <-> 2-deoxy-D-ribose 5-phosphate(2-) in the cytosol. 2-Deoxy-D-Ribose 1-Phosphate 1, 5-Phosphomutase Ec:5.4.2.7, encoded by (WP_000816454.1 or SEEM867_RS15930) or SEEM867_RS14715.
- D-Glucose 6-phosphate + NADP+ -> 6-phospho-D-glucono-1,5-lactone + H+ + NADPH in the cytosol. glucose 6-phosphate dehydrogenase, encoded by SEEM867_RS19115 or (WP_000240837.1 or WP_000301711.1).
- 6-phospho-D-glucono-1,5-lactone + H2O -> 6-Phospho-D-gluconate + H+ in the cytosol. 6-Phosphogluconolactonase (EC 3.1.1.31), encoded by 858314.3.2731_32.peg.
- D-glucose [periplasm] + H2O [periplasm] + Ubiquinone-8 [cytosol] -> D-gluconate [periplasm] + H+ [periplasm] + Ubiquinol-8 [cytosol]. Glucose dehydrogenase (ubiquinone-8 as acceptor), periplasmatic, no gene assigned.
- beta D-glucose + Menaquinone 8 <-> Gluconolactone + Menaquinol 8 in the cytosol. beta-D-Glucose:quinone 1-oxoreductase (menaquinone), encoded by 858314.3.2655_17.peg or 858314.3.3484_17.peg.
- beta D-glucose + Ubiquinone-8 -> Gluconolactone + Ubiquinol-8 in the cytosol. beta-D-Glucose:quinone 1-oxoreductase (ubiquinone), irreversible, encoded by 858314.3.2655_17.peg or 858314.3.3484_17.peg.
- Sedoheptulose + ATP <-> Sedoheptulose 1-phosphate + ADP + H+ in the cytosol. ATP:Sedoheptulose 1-Phosphotransferase (EC 2.7.1.3), encoded by SEEM867_RS21365.
- 5-Dehydro-D-gluconate + H+ + NADH <-> L-Idonate + NAD+ in the cytosol. L-idonate 5-dehydrogenase (EC 1.1.1.264), encoded by (WP_000453354.1 or SEEM867_RS15465) or (WP_000453354.1 or SEEM867_RS15465).
- 5-Dehydro-D-gluconate + H+ + NADPH -> L-Idonate + NADP+ in the cytosol. L-indonate 5-dehydrogenase (NADP) (EC 1.1.1.264), encoded by (WP_000453354.1 or SEEM867_RS15465) or (SEEM867_RS15465 or WP_000453354.1).
- alpha-D-Ribose 1-phosphate <-> alpha-D-Ribose 5-phosphate in the cytosol. Phosphopentomutase (EC 5.4.2.-, 5.4.2.2, 5.4.2.7), encoded by (SEEM867_RS15930 or WP_000816454.1) or SEEM867_RS14715.
- ATP + alpha-D-Ribose 5-phosphate <-> AMP + H+ + 5-Phospho-alpha-D-ribose 1-diphosphate in the cytosol. Phosphoribosylpyrophosphate Synthetase (EC 2.7.6.1), encoded by (WP_001518537.1 or SEEM867_RS03870) or WP_000226841.1.
- ATP + D-ribose -> ADP + H+ + alpha-D-Ribose 5-phosphate in the cytosol. Ribokinase (EC 2.7.1.15), encoded by WP_000350272.1 or SEEM867_RS22020 or SEEM867_RS05700 or WP_001528888.1 or WP_000844725.1.
- ATP + D-ribulose -> ADP + H+ + D-ribulose 5-phosphate(2-) in the cytosol. D-Ribulokinase (EC 2.7.1.47), encoded by (SEEM867_RS16575 or WP_000951817.1) or (SEEM867_RS20980 or WP_001182169.1).
- ATP + L-Ribulose -> ADP + H+ + L-Ribulose 5-phosphate in the cytosol. L-ribulokinase (L-ribulose) (EC 2.7.1.16), encoded by WP_000951817.1 or SEEM867_RS16575.
- ATP + D-xylulose -> ADP + H+ + D-xylulose 5-phosphate(2-) in the cytosol. Xylulokinase (EC 2.7.1.17), encoded by SEEM867_RS05065.